One subsystem of AGORA2 Streptococcus equi subsp equi 4047, a genome-scale metabolic model of Streptococcus equi subsp equi 4047, version 2.01: 454 reactions and 118 genes (part 1 of 3).

1. Glucuronate transport in via proton symport (in),1-hydroxy S-ibuprofen-glucuronide
   1-hydroxy S-ibuprofen-glucuronide [extracellular space] + H+ [extracellular space] -> 1-hydroxy S-ibuprofen-glucuronide [cytosol] + H+ [cytosol]

2. beta-glucuronidase reaction product export,1-hydroxy S-ibuprofen
   1-hydroxy S-ibuprofen [cytosol] -> 1-hydroxy S-ibuprofen [extracellular space]

3. Glucuronate transport in via proton symport 1-OH-midazolam-glucuronide
   1-OH-midazolam-glucuronide [extracellular space] + H+ [extracellular space] -> 1-OH-midazolam-glucuronide [cytosol] + H+ [cytosol]

4. beta-glucuronidase reaction product export 1-OH-midazolam
   1-OH-midazolam [cytosol] -> 1-OH-midazolam [extracellular space]

5. 2-Demethylmenaquinone 8 uptake via ABC transporter
   2-Demethylmenaquinone 8 [extracellular space] + ATP [cytosol] + H2O [cytosol] -> 2-Demethylmenaquinone 8 [cytosol] + ADP [cytosol] + H+ [cytosol] + phosphate [cytosol]

6. Glucuronate transport in via proton symport 2-hydroxy-atorvastatin-acyl-glucuronide
   2-hydroxy-atorvastatin-acyl-glucuronide [extracellular space] + H+ [extracellular space] -> 2-hydroxy-atorvastatin-acyl-glucuronide [cytosol] + H+ [cytosol]

7. beta-glucuronidase reaction product export 2-hydroxy-atorvastatin-acid / ortho-hydroxy-atorvastatin acid
   2-hydroxy-atorvastatin-acid / ortho-hydroxy-atorvastatin acid [cytosol] -> 2-hydroxy-atorvastatin-acid / ortho-hydroxy-atorvastatin acid [extracellular space]

8. Glucuronate transport in via proton symport 2-hydroxy-atorvastatin-lactone-glucuronide
   2-hydroxy-atorvastatin-lactone-glucuronide [extracellular space] + H+ [extracellular space] -> 2-hydroxy-atorvastatin-lactone-glucuronide [cytosol] + H+ [cytosol]

9. beta-glucuronidase reaction product export 2-hydroxy-atorvastatin-lactone / ortho-hydroxy-atorvastatin lactone
   2-hydroxy-atorvastatin-lactone / ortho-hydroxy-atorvastatin lactone [cytosol] -> 2-hydroxy-atorvastatin-lactone / ortho-hydroxy-atorvastatin lactone [extracellular space]

10. Glucuronate transport in via proton symport (in),2-hydroxy S-ibuprofen-glucuronide
   2-hydroxy S-ibuprofen-glucuronide [extracellular space] + H+ [extracellular space] -> 2-hydroxy S-ibuprofen-glucuronide [cytosol] + H+ [cytosol]

11. beta-glucuronidase reaction product export,2-hydroxy-S-ibuprofen
   2-hydroxy-S-ibuprofen [cytosol] -> 2-hydroxy-S-ibuprofen [extracellular space]

12. Glucuronate transport in via proton symport 2-Hydroxy Carbamazepine Glucuronide
   2-Hydroxy Carbamazepine Glucuronide [extracellular space] + H+ [extracellular space] -> 2-Hydroxy Carbamazepine Glucuronide [cytosol] + H+ [cytosol]

13. beta-glucuronidase reaction product export 2-Hydroxycarbamazepine
   2-Hydroxycarbamazepine [cytosol] -> 2-Hydroxycarbamazepine [extracellular space]

14. Glucuronate transport in via proton symport 2-Hydroxymetronidazole Glucuronide
   2-Hydroxymetronidazole Glucuronide [extracellular space] + H+ [extracellular space] -> 2-Hydroxymetronidazole Glucuronide [cytosol] + H+ [cytosol]

15. beta-glucuronidase reaction product export 2-Hydroxymetronidazole
   2-Hydroxymetronidazole [cytosol] -> 2-Hydroxymetronidazole [extracellular space]

16. Glucuronate transport in via proton symport (in),3-hydroxy S-ibuprofen-glucuronide
   3-hydroxy S-ibuprofen-glucuronide [extracellular space] + H+ [extracellular space] -> 3-hydroxy S-ibuprofen-glucuronide [cytosol] + H+ [cytosol]

17. beta-glucuronidase reaction product export,3-hydroxy S-ibuprofen
   3-hydroxy S-ibuprofen [cytosol] -> 3-hydroxy S-ibuprofen [extracellular space]

18. beta-glucuronidase reaction product export 3-methoxy-acetaminophen
   3-methoxy-acetaminophen [cytosol] -> 3-methoxy-acetaminophen [extracellular space]

19. 3-Methyl-2-oxopentanoate transport via proton symport reversible
   3-methyl-2-oxopentanoate [extracellular space] + H+ [extracellular space] <-> 3-methyl-2-oxopentanoate [cytosol] + H+ [cytosol]

20. Glucuronate transport in via proton symport 3-Hydroxy Carbamazepine Glucuronide
   3-Hydroxy Carbamazepine Glucuronide [extracellular space] + H+ [extracellular space] -> 3-Hydroxy Carbamazepine Glucuronide [cytosol] + H+ [cytosol]

21. beta-glucuronidase reaction product export 3-Hydroxycarbamazepine
   3-Hydroxycarbamazepine [cytosol] -> 3-Hydroxycarbamazepine [extracellular space]

22. Glucuronate transport in via proton symport 3-Hydroxydesloratadine Glucuronide
   3-Hydroxydesloratadine Glucuronide [extracellular space] + H+ [extracellular space] -> 3-Hydroxydesloratadine Glucuronide [cytosol] + H+ [cytosol]

23. beta-glucuronidase reaction product export 3-Hydroxydesloratadine
   3-Hydroxydesloratadine [cytosol] -> 3-Hydroxydesloratadine [extracellular space]

24. Glucuronate transport in via proton symport 3-Hydroxy N-Desethylamiodarone Glucuronide (3-Hydroxy_MDEA_Glc) (M15)
   3-Hydroxy N-Desethylamiodarone Glucuronide (3-Hydroxy_MDEA_Glc) (M15) [extracellular space] + H+ [extracellular space] -> 3-Hydroxy N-Desethylamiodarone Glucuronide (3-Hydroxy_MDEA_Glc) (M15) [cytosol] + H+ [cytosol]

25. beta-glucuronidase reaction product export 3-Hydroxy N-Desethylamiodarone (3-Hydroxy_MDEA) (M8)
   3-Hydroxy N-Desethylamiodarone (3-Hydroxy_MDEA) (M8) [cytosol] -> 3-Hydroxy N-Desethylamiodarone (3-Hydroxy_MDEA) (M8) [extracellular space]

26. Glucuronate transport in via proton symport 3-Hydroxymorphinan O-Glucuronide
   3-Hydroxymorphinan O-Glucuronide [extracellular space] + H+ [extracellular space] -> 3-Hydroxymorphinan O-Glucuronide [cytosol] + H+ [cytosol]

27. beta-glucuronidase reaction product export 3-Hydroxymorphinan
   3-Hydroxymorphinan [cytosol] -> 3-Hydroxymorphinan [extracellular space]

28. Glucuronate transport in via proton symport 4-Dehydroxytempol 1-O-Glucuronide
   4-Dehydroxytempol 1-O-Glucuronide [extracellular space] + H+ [extracellular space] -> 4-Dehydroxytempol 1-O-Glucuronide [cytosol] + H+ [cytosol]

29. beta-glucuronidase reaction product export 4-Dehydroxytempol
   4-Dehydroxytempol [cytosol] -> 4-Dehydroxytempol [extracellular space]

30. Glucuronate transport in via proton symport 4-OH-midazolam-glucuronide
   4-OH-midazolam-glucuronide [extracellular space] + H+ [extracellular space] -> 4-OH-midazolam-glucuronide [cytosol] + H+ [cytosol]

31. beta-glucuronidase reaction product export 4-OH-midazolam
   4-OH-midazolam [cytosol] -> 4-OH-midazolam [extracellular space]

32. Glucuronate transport in via proton symport 4-Hydroxydiclofenac Glucuronide
   4-Hydroxydiclofenac Glucuronide [extracellular space] + H+ [extracellular space] -> 4-Hydroxydiclofenac Glucuronide [cytosol] + H+ [cytosol]

33. beta-glucuronidase reaction product export 4-Hydroxydiclofenac
   4-Hydroxydiclofenac [cytosol] -> 4-Hydroxydiclofenac [extracellular space]

34. Glucuronate transport in via proton symport 4-Hydroxybenzyl Ketoprofen Glucuronide
   4-Hydroxybenzyl Ketoprofen Glucuronide [extracellular space] + H+ [extracellular space] -> 4-Hydroxybenzyl Ketoprofen Glucuronide [cytosol] + H+ [cytosol]

35. beta-glucuronidase reaction product export 4-Hydroxybenzyl Ketoprofen
   4-Hydroxybenzyl Ketoprofen [cytosol] -> 4-Hydroxybenzyl Ketoprofen [extracellular space]

36. Glucuronate transport in via proton symport 4-Hydroxy Levamisole Glucuronide
   4-Hydroxy Levamisole Glucuronide [extracellular space] + H+ [extracellular space] -> 4-Hydroxy Levamisole Glucuronide [cytosol] + H+ [cytosol]

37. beta-glucuronidase reaction product export 4-Hydroxy Levamisole (M1)
   4-Hydroxy Levamisole (M1) [cytosol] -> 4-Hydroxy Levamisole (M1) [extracellular space]

38. Glucuronate transport in via proton symport 4-Hydroxymethamphetamine Glucuronide
   4-Hydroxymethamphetamine Glucuronide [extracellular space] + H+ [extracellular space] -> 4-Hydroxymethamphetamine Glucuronide [cytosol] + H+ [cytosol]

39. beta-glucuronidase reaction product export 4-Hydroxymethamphetamine
   4-Hydroxymethamphetamine [cytosol] -> 4-Hydroxymethamphetamine [extracellular space]

40. Glucuronate transport in via proton symport 4-Hydroxypropranolol Glucuronide
   4-Hydroxypropranolol Glucuronide [extracellular space] + H+ [extracellular space] -> 4-Hydroxypropranolol Glucuronide [cytosol] + H+ [cytosol]

41. beta-glucuronidase reaction product export 4-Hydroxypropanolol
   4-Hydroxypropanolol [cytosol] -> 4-Hydroxypropanolol [extracellular space]

42. Glucuronate transport in via proton symport 4-Hydroxy Triazolam Glucuronide
   4-Hydroxy Triazolam Glucuronide [extracellular space] + H+ [extracellular space] -> 4-Hydroxy Triazolam Glucuronide [cytosol] + H+ [cytosol]

43. beta-glucuronidase reaction product export 4-Hydroxytriazolam
   4-Hydroxytriazolam [cytosol] -> 4-Hydroxytriazolam [extracellular space]

44. Glucuronate transport in via proton symport 4-Hydroxyvoriconazole Glucuronide
   4-Hydroxyvoriconazole Glucuronide [extracellular space] + H+ [extracellular space] -> 4-Hydroxyvoriconazole Glucuronide [cytosol] + H+ [cytosol]

45. beta-glucuronidase reaction product export 4-Hydroxyvoriconazole
   4-Hydroxyvoriconazole [cytosol] -> 4-Hydroxyvoriconazole [extracellular space]

46. Glucuronate transport in via proton symport 5-hydroxy-fluvastatin-glucuronide
   5-hydroxy-fluvastatin-glucuronide [extracellular space] + H+ [extracellular space] -> 5-hydroxy-fluvastatin-glucuronide [cytosol] + H+ [cytosol]

47. beta-glucuronidase reaction product export 5-hydroxy-fluvastatin
   5-hydroxy-fluvastatin [cytosol] -> 5-hydroxy-fluvastatin [extracellular space]

48. Glucuronate transport in via proton symport 5-Hydroxy-Sulfapyridine-O-Glucuronide
   5-Hydroxy-Sulfapyridine-O-Glucuronide [extracellular space] + H+ [extracellular space] -> 5-Hydroxy-Sulfapyridine-O-Glucuronide [cytosol] + H+ [cytosol]

49. beta-glucuronidase reaction product export 5-Hydroxy-Sulfapyridine
   5-Hydroxy-Sulfapyridine [cytosol] -> 5-Hydroxy-Sulfapyridine [extracellular space]

50. Glucuronate transport in via proton symport 6-beta-OH-gliclazide-glucuronide
   6-beta-OH-gliclazide-glucuronide [extracellular space] + H+ [extracellular space] -> 6-beta-OH-gliclazide-glucuronide [cytosol] + H+ [cytosol]

51. beta-glucuronidase reaction product export 6-beta-OH-gliclazide
   6-beta-OH-gliclazide [cytosol] -> 6-beta-OH-gliclazide [extracellular space]

52. Glucuronate transport in via proton symport 6-hydroxy-fluvastatin-glucuronide
   6-hydroxy-fluvastatin-glucuronide [extracellular space] + H+ [extracellular space] -> 6-hydroxy-fluvastatin-glucuronide [cytosol] + H+ [cytosol]

53. beta-glucuronidase reaction product export 6-hydroxy-fluvastatin
   6-hydroxy-fluvastatin [cytosol] -> 6-hydroxy-fluvastatin [extracellular space]

54. Glucuronate transport in via proton symport (in),7-beta-OH-gliclazide-glucuronide
   7-beta-OH-gliclazide-glucuronide [extracellular space] + H+ [extracellular space] -> 7-beta-OH-gliclazide-glucuronide [cytosol] + H+ [cytosol]

55. beta-glucuronidase reaction product export,7-beta-OH-gliclazide
   7-beta-OH-gliclazide [cytosol] -> 7-beta-OH-gliclazide [extracellular space]

56. Glucuronate transport in via proton symport 7-hydroxy-Efavirenz Glucuronide
   7-hydroxy-Efavirenz Glucuronide [extracellular space] + H+ [extracellular space] -> 7-hydroxy-Efavirenz Glucuronide [cytosol] + H+ [cytosol]

57. beta-glucuronidase reaction product export 7-hydroxy-Efavirenz
   7-hydroxy-Efavirenz [cytosol] -> 7-hydroxy-Efavirenz [extracellular space]

58. Glucuronate transport in via proton symport 8 14-Dihydroxyefavirenz Glucuronide
   8,14-Dihydroxyefavirenz Glucuronide [extracellular space] + H+ [extracellular space] -> 8,14-Dihydroxyefavirenz Glucuronide [cytosol] + H+ [cytosol]

59. beta-glucuronidase reaction product export 8 14-Dihydroxyefavirenz
   8,14-Dihydroxyefavirenz [cytosol] -> 8,14-Dihydroxyefavirenz [extracellular space]

60. Glucuronate transport in via proton symport 8-hydroxy-Efavirenz Glucuronide
   8-hydroxy-Efavirenz Glucuronide [extracellular space] + H+ [extracellular space] -> 8-hydroxy-Efavirenz Glucuronide [cytosol] + H+ [cytosol]

61. beta-glucuronidase reaction product export 8-hydroxy-Efavirenz
   8-hydroxy-Efavirenz [cytosol] -> 8-hydroxy-Efavirenz [extracellular space]

62. Acetaldehyde Reversible Transport
   Acetaldehyde [extracellular space] <-> Acetaldehyde [cytosol]

63. N-Acetyl-D-glucosamine transport via PEP:Pyr PTS, EC 2.7.1.69
   N-acetyl-D-glucosamine [extracellular space] + Phosphoenolpyruvate [cytosol] -> N-acetyl-D-glucosamine 6-phosphate(2-) [cytosol] + Pyruvate [cytosol]
   Genes: (g.26915.CDS.470 or g.26915.CDS.219) and (g.26915.CDS.366) and (g.26915.CDS.15) and (g.26915.CDS.470)

64. Glucuronate transport in via proton symport Acetaminophen glucuronide
   Acetaminophen glucuronide [extracellular space] + H+ [extracellular space] -> Acetaminophen glucuronide [cytosol] + H+ [cytosol]

65. Glucuronate transport in via proton symport Acetaminophen Glucuronide
   Acetaminophen Glucuronide [extracellular space] + H+ [extracellular space] -> Acetaminophen Glucuronide [cytosol] + H+ [cytosol]

66. beta-glucuronidase reaction product export Acetaminophen
   acetaminophen/ paracetamol [cytosol] -> acetaminophen/ paracetamol [extracellular space]

67. R acetoin diffusion
   (R)-Acetoin [extracellular space] <-> (R)-Acetoin [cytosol]

68. Glucuronate transport in via proton symport Acetyl 4-Aminobenzoylglycine Glucuronide
   Acetyl 4-Aminobenzoylglycine Glucuronide [extracellular space] + H+ [extracellular space] -> Acetyl 4-Aminobenzoylglycine Glucuronide [cytosol] + H+ [cytosol]

69. beta-glucuronidase reaction product export Acetyl 4-Aminobenzoylglycine
   Acetyl 4-Aminobenzoylglycine [cytosol] -> Acetyl 4-Aminobenzoylglycine [extracellular space]

70. acetate transporter
   Acetate [extracellular space] <-> Acetate [cytosol]

71. Adenosylcobalamin transport via ABC system
   Adenosylcobalamin [extracellular space] + ATP [cytosol] + H2O [cytosol] -> Adenosylcobalamin [cytosol] + ADP [cytosol] + H+ [cytosol] + phosphate [cytosol]
   Genes: 553482.3.790_58.peg

72. L-alanyl-L-aspartate transport via ABC system
   L-alanyl-L-aspartate [extracellular space] + ATP [cytosol] + H2O [cytosol] -> ADP [cytosol] + L-alanyl-L-aspartate [cytosol] + H+ [cytosol] + phosphate [cytosol]
   Genes: ((g.26915.CDS.1099)) or ((g.26915.CDS.197 or g.26915.CDS.1190 or g.26915.CDS.1424)) or ((g.26915.CDS.713 or g.26915.CDS.1143)) or ((g.26915.CDS.1722 or g.26915.CDS.99 or g.26915.CDS.1296)) or ((g.26915.CDS.1052 or g.26915.CDS.16))

73. L-alanyl-L-glutamine transport via ABC system
   L-alanyl-L-glutamine [extracellular space] + ATP [cytosol] + H2O [cytosol] -> ADP [cytosol] + L-alanyl-L-glutamine [cytosol] + H+ [cytosol] + phosphate [cytosol]
   Genes: ((g.26915.CDS.1099)) or ((g.26915.CDS.197 or g.26915.CDS.1190 or g.26915.CDS.1424)) or ((g.26915.CDS.713 or g.26915.CDS.1143)) or ((g.26915.CDS.1722 or g.26915.CDS.99 or g.26915.CDS.1296)) or ((g.26915.CDS.1052 or g.26915.CDS.16))

74. L-alanyl-L-glutamate transport via ABC system
   L-alanyl-L-glutamate [extracellular space] + ATP [cytosol] + H2O [cytosol] -> ADP [cytosol] + L-alanyl-L-glutamate [cytosol] + H+ [cytosol] + phosphate [cytosol]
   Genes: ((g.26915.CDS.1099)) or ((g.26915.CDS.197 or g.26915.CDS.1190 or g.26915.CDS.1424)) or ((g.26915.CDS.713 or g.26915.CDS.1143)) or ((g.26915.CDS.1722 or g.26915.CDS.99 or g.26915.CDS.1296)) or ((g.26915.CDS.1052 or g.26915.CDS.16))

75. L-alanylglycine transport via ABC system
   L-alanylglycine [extracellular space] + ATP [cytosol] + H2O [cytosol] -> ADP [cytosol] + L-alanylglycine [cytosol] + H+ [cytosol] + phosphate [cytosol]
   Genes: ((g.26915.CDS.1099)) or ((g.26915.CDS.197 or g.26915.CDS.1190 or g.26915.CDS.1424)) or ((g.26915.CDS.713 or g.26915.CDS.1143)) or ((g.26915.CDS.1722 or g.26915.CDS.99 or g.26915.CDS.1296)) or ((g.26915.CDS.1052 or g.26915.CDS.16))

76. L-alanyl-L-histidine transport via ABC system
   L-alanyl-L-histidine [extracellular space] + ATP [cytosol] + H2O [cytosol] -> ADP [cytosol] + L-alanyl-L-histidine [cytosol] + H+ [cytosol] + phosphate [cytosol]
   Genes: ((g.26915.CDS.1099)) or ((g.26915.CDS.197 or g.26915.CDS.1190 or g.26915.CDS.1424)) or ((g.26915.CDS.713 or g.26915.CDS.1143)) or ((g.26915.CDS.1722 or g.26915.CDS.99 or g.26915.CDS.1296)) or ((g.26915.CDS.1052 or g.26915.CDS.16))

77. L-alanyl-L-leucine transport via ABC system
   L-alanyl-L-leucine [extracellular space] + ATP [cytosol] + H2O [cytosol] -> ADP [cytosol] + L-alanyl-L-leucine [cytosol] + H+ [cytosol] + phosphate [cytosol]
   Genes: ((g.26915.CDS.1099)) or ((g.26915.CDS.197 or g.26915.CDS.1190 or g.26915.CDS.1424)) or ((g.26915.CDS.713 or g.26915.CDS.1143)) or ((g.26915.CDS.1722 or g.26915.CDS.99 or g.26915.CDS.1296)) or ((g.26915.CDS.1052 or g.26915.CDS.16))

78. L-alanyl-L-threonine transport via ABC system
   L-alanyl-L-threonine [extracellular space] + ATP [cytosol] + H2O [cytosol] -> ADP [cytosol] + L-alanyl-L-threonine [cytosol] + H+ [cytosol] + phosphate [cytosol]
   Genes: ((g.26915.CDS.1099)) or ((g.26915.CDS.197 or g.26915.CDS.1190 or g.26915.CDS.1424)) or ((g.26915.CDS.713 or g.26915.CDS.1143)) or ((g.26915.CDS.1722 or g.26915.CDS.99 or g.26915.CDS.1296)) or ((g.26915.CDS.1052 or g.26915.CDS.16))

79. Glucuronate transport in via proton symport 4-Hydroxyalprazolam Glucuronide
   4-Hydroxyalprazolam Glucuronide [extracellular space] + H+ [extracellular space] -> 4-Hydroxyalprazolam Glucuronide [cytosol] + H+ [cytosol]

80. beta-glucuronidase reaction product export 4-Hydroxyalprazolam
   4-Hydroxyalprazolam [cytosol] -> 4-Hydroxyalprazolam [extracellular space]

81. Glucuronate transport in via proton symport Alpha-Hydroxyalprazolam Glucuronide
   Alpha-Hydroxyalprazolam Glucuronide [extracellular space] + H+ [extracellular space] -> Alpha-Hydroxyalprazolam Glucuronide [cytosol] + H+ [cytosol]

82. beta-glucuronidase reaction product export Alpha-Hydroxyalprazolam
   Alpha-Hydroxyalprazolam [cytosol] -> Alpha-Hydroxyalprazolam [extracellular space]

83. Glucuronate transport in via proton symport Desmethylalfentanil Glucuronide (AM14 Glucuronide)
   Desmethylalfentanil Glucuronide (AM14 Glucuronide) [extracellular space] + H+ [extracellular space] -> Desmethylalfentanil Glucuronide (AM14 Glucuronide) [cytosol] + H+ [cytosol]

84. beta-glucuronidase reaction product export Desmethylalfentanil (AM14)
   Desmethylalfentanil (AM14) [cytosol] -> Desmethylalfentanil (AM14) [extracellular space]

85. beta-glucuronidase reaction product export AM1c (cyclosporine)
   AM1c (cyclosporine) [cytosol] -> AM1c (cyclosporine) [extracellular space]

86. Glucuronate transport in via proton symport AM1c-glucuronide (cyclosporine)
   AM1c-glucuronide (cyclosporine) [extracellular space] + H+ [extracellular space] -> AM1c-glucuronide (cyclosporine) [cytosol] + H+ [cytosol]

87. Glucuronate transport in via proton symport N-(4-Hydroxyphenyl)Propanamide Glucuronide (AM5 Glucuronide)
   N-(4-Hydroxyphenyl)Propanamide Glucuronide (AM5 Glucuronide) [extracellular space] + H+ [extracellular space] -> N-(4-Hydroxyphenyl)Propanamide Glucuronide (AM5 Glucuronide) [cytosol] + H+ [cytosol]

88. beta-glucuronidase reaction product export N-(4-Hydroxyphenyl)Propanamide (AM5)
   N-(4-Hydroxyphenyl)Propanamide (AM5) [cytosol] -> N-(4-Hydroxyphenyl)Propanamide (AM5) [extracellular space]

89. Glucuronate transport in via proton symport Desmethylnoralfentanil Glucuronide (AM6 Glucuronide)
   Desmethylnoralfentanil Glucuronide (AM6 Glucuronide) [extracellular space] + H+ [extracellular space] -> Desmethylnoralfentanil Glucuronide (AM6 Glucuronide) [cytosol] + H+ [cytosol]

90. beta-glucuronidase reaction product export Desmethylnoralfentanil (AM6)
   Desmethylnoralfentanil (AM6) [cytosol] -> Desmethylnoralfentanil (AM6) [extracellular space]

91. Glucuronate transport in via proton symport Carboxylamiodarone Glucuronide (M19)
   Carboxylamiodarone Glucuronide (M19) [extracellular space] + H+ [extracellular space] -> Carboxylamiodarone Glucuronide (M19) [cytosol] + H+ [cytosol]

92. beta-glucuronidase reaction product export Carboxylamiodarone (M12)
   Carboxylamiodarone (M12) [cytosol] -> Carboxylamiodarone (M12) [extracellular space]

93. Glucuronate transport in via proton symport Amiodarone Glucuronide (M16)
   Amiodarone Glucuronide (M16) [extracellular space] + H+ [extracellular space] -> Amiodarone Glucuronide (M16) [cytosol] + H+ [cytosol]

94. beta-glucuronidase reaction product export Amiodarone
   Amiodarone [cytosol] -> Amiodarone [extracellular space]

95. Glucuronate transport in via proton symport Amantadine M6 Glucuronide
   Amantadine M6 Glucuronide [extracellular space] + H+ [extracellular space] -> Amantadine M6 Glucuronide [cytosol] + H+ [cytosol]

96. beta-glucuronidase reaction product export Oxidation Product Of M3 M6
   Oxidation Product Of M3 M6 [cytosol] -> Oxidation Product Of M3 M6 [extracellular space]

97. Glucuronate transport in via proton symport 4-Aminobenzoylglycine Glucuronide
   4-Aminobenzoylglycine Glucuronide [extracellular space] + H+ [extracellular space] -> 4-Aminobenzoylglycine Glucuronide [cytosol] + H+ [cytosol]

98. beta-glucuronidase reaction product export 4-Aminobenzoylglycine
   4-Aminobenzoylglycine [cytosol] -> 4-Aminobenzoylglycine [extracellular space]

99. arbutin transport via PEP:Pyr PTS
   Arbutin [extracellular space] + Phosphoenolpyruvate [cytosol] -> Arbutin 6-phosphate [cytosol] + Pyruvate [cytosol]
   Genes: (g.26915.CDS.366) and (g.26915.CDS.1391) and (g.26915.CDS.15) and (g.26915.CDS.1391) and (g.26915.CDS.1391)

100. L-arabinose transport via ABC system, EC 3.6.3.17
   L-arabinose [extracellular space] + ATP [cytosol] + H2O [cytosol] -> ADP [cytosol] + L-arabinose [cytosol] + H+ [cytosol] + phosphate [cytosol]
   Genes: ((g.26915.CDS.2042)) or ((g.26915.CDS.1677) and (g.26915.CDS.1819) and (g.26915.CDS.1601))

101. L-arginine transport via ABC system, EC 3.6.3.21
   L-arginine [extracellular space] + ATP [cytosol] + H2O [cytosol] -> ADP [cytosol] + L-arginine [cytosol] + H+ [cytosol] + phosphate [cytosol]
   Genes: 553482.3.1980_30.peg

102. Y+Lat2 Utilized Transport
   L-arginine [extracellular space] + Ornithine [cytosol] <-> L-arginine [cytosol] + Ornithine [extracellular space]
   Genes: 553482.3.608.peg

103. L arginine transport in via proton symport
   L-arginine [extracellular space] + H+ [extracellular space] -> L-arginine [cytosol] + H+ [cytosol]

104. arsenobetaine transport in via ABC system
   Arsenobetaine [extracellular space] + ATP [cytosol] + H2O [cytosol] -> ADP [cytosol] + Arsenobetaine [cytosol] + H+ [cytosol] + phosphate [cytosol]
   Genes: (g.26915.CDS.62) and (g.26915.CDS.426) and (g.26915.CDS.62)

105. beta-glucuronidase reaction product export atorvastatin-acid
   atorvastatin-acid [cytosol] -> atorvastatin-acid [extracellular space]

106. Glucuronate transport in via proton symport atorvastatin-acyl-glucuronide / G2
   atorvastatin-acyl-glucuronide / G2 [extracellular space] + H+ [extracellular space] -> atorvastatin-acyl-glucuronide / G2 [cytosol] + H+ [cytosol]

107. Glucuronate transport in via proton symport atorvastatin-ether-glucuronide -G1
   atorvastatin-ether-glucuronide -G1 [extracellular space] + H+ [extracellular space] -> atorvastatin-ether-glucuronide -G1 [cytosol] + H+ [cytosol]

108. Glucuronate transport in via proton symport atorvastatin-lactone-ether-glucuronide / G3
   atorvastatin-lactone-ether-glucuronide / G3 [extracellular space] + H+ [extracellular space] -> atorvastatin-lactone-ether-glucuronide / G3 [cytosol] + H+ [cytosol]

109. beta-glucuronidase reaction product export atorvastatin-lactone
   atorvastatin-lactone [cytosol] -> atorvastatin-lactone [extracellular space]

110. Transport of (R)-3-hydroxybutanoate [extraorganism-cytosol](passive)
   (R)-3-hydroxybutyrate [extracellular space] <-> (R)-3-hydroxybutyrate [cytosol]
   Genes: g.26915.CDS.1134

111. Glucuronate transport in via proton symport Bis-(P-Hydroxy-Phenyl)-Pyridyl-2-Methane Glucuronide
   Bis-(P-Hydroxy-Phenyl)-Pyridyl-2-Methane Glucuronide [extracellular space] + H+ [extracellular space] -> Bis-(P-Hydroxy-Phenyl)-Pyridyl-2-Methane Glucuronide [cytosol] + H+ [cytosol]

112. beta-glucuronidase reaction product export (Bis-(P-Hydroxyphenyl)-Pyridyl-2-Methane
   (Bis-(P-Hydroxyphenyl)-Pyridyl-2-Methane [cytosol] -> (Bis-(P-Hydroxyphenyl)-Pyridyl-2-Methane [extracellular space]

113. beta-glucuronidase reaction product export BILR 355
   BILR 355 [cytosol] -> BILR 355 [extracellular space]

114. Glucuronate transport in via proton symport BILR M10
   BILR M10 [extracellular space] + H+ [extracellular space] -> BILR M10 [cytosol] + H+ [cytosol]

115. Glucuronate transport in via proton symport BILR M12
   BILR M12 [extracellular space] + H+ [extracellular space] -> BILR M12 [cytosol] + H+ [cytosol]

116. beta-glucuronidase reaction product export BILR M14
   BILR M14 [cytosol] -> BILR M14 [extracellular space]

117. Glucuronate transport in via proton symport BILR M15
   BILR M15 [extracellular space] + H+ [extracellular space] -> BILR M15 [cytosol] + H+ [cytosol]

118. Glucuronate transport in via proton symport BILR M16
   BILR M16 [extracellular space] + H+ [extracellular space] -> BILR M16 [cytosol] + H+ [cytosol]

119. beta-glucuronidase reaction product export BILR M7
   BILR M7 [cytosol] -> BILR M7 [extracellular space]

120. Glucuronate transport in via proton symport Bosentan Glucuronide
   Bosentan Glucuronide [extracellular space] + H+ [extracellular space] -> Bosentan Glucuronide [cytosol] + H+ [cytosol]

121. beta-glucuronidase reaction product export Bosentan
   Bosentan [cytosol] -> Bosentan [extracellular space]

122. Biotin transport via ABC system
   ATP [cytosol] + Biotin [extracellular space] + H2O [cytosol] -> ADP [cytosol] + Biotin [cytosol] + H+ [cytosol] + phosphate [cytosol]
   Genes: 553482.3.253_16.peg

123. Glucuronate transport in via proton symport Benzoic Acid Glucuronide
   Benzoic Acid Glucuronide [extracellular space] + H+ [extracellular space] -> Benzoic Acid Glucuronide [cytosol] + H+ [cytosol]

124. beta-glucuronidase reaction product export Benzoate
   benzoate [cytosol] -> benzoate [extracellular space]

125. calcium transport via ABC system, EC 3.6.3, 3.6.3.8
   ATP [cytosol] + calcium(2+) [extracellular space] + H2O [cytosol] -> ADP [cytosol] + calcium(2+) [cytosol] + H+ [cytosol] + phosphate [cytosol]

126. Glucuronate transport in via proton symport (in),S-carboxy ibuprofen glucuronide
   S-carboxy ibuprofen glucuronide [extracellular space] + H+ [extracellular space] -> S-carboxy ibuprofen glucuronide [cytosol] + H+ [cytosol]

127. beta-glucuronidase reaction product export,S-carboxy ibuprofen
   S-carboxy ibuprofen [cytosol] -> S-carboxy ibuprofen [extracellular space]

128. Glucuronate transport in via proton symport Carbamazepine Glucuronide
   Carbamazepine Glucuronide [extracellular space] + H+ [extracellular space] -> Carbamazepine Glucuronide [cytosol] + H+ [cytosol]

129. beta-glucuronidase reaction product export Carbamazepine
   Carbamazepine [cytosol] -> Carbamazepine [extracellular space]

130. Glucuronate transport in via proton symport CD6168 Glucuronide
   CD6168 Glucuronide [extracellular space] + H+ [extracellular space] -> CD6168 Glucuronide [cytosol] + H+ [cytosol]

131. beta-glucuronidase reaction product export CD6168
   CD6168 [cytosol] -> CD6168 [extracellular space]

132. cellobiose transport via PEPPyr PTS
   cellobiose [extracellular space] + Phosphoenolpyruvate [cytosol] -> 6-Phospho-beta-D-glucosyl-(1,4)-D-glucose [cytosol] + Pyruvate [cytosol]
   Genes: ((g.26915.CDS.1617 or g.26915.CDS.2242 or g.26915.CDS.1745)) or ((g.26915.CDS.1891 or g.26915.CDS.1609 or g.26915.CDS.2279 or g.26915.CDS.1251 or g.26915.CDS.1918) and (g.26915.CDS.1779 or g.26915.CDS.2115 or g.26915.CDS.1674))

133. L-cysteinylglycine transport via ABC system
   ATP [cytosol] + L-cysteinylglycine [extracellular space] + H2O [cytosol] -> ADP [cytosol] + L-cysteinylglycine [cytosol] + H+ [cytosol] + phosphate [cytosol]
   Genes: ((g.26915.CDS.1099)) or ((g.26915.CDS.197 or g.26915.CDS.1190 or g.26915.CDS.1424)) or ((g.26915.CDS.713 or g.26915.CDS.1143)) or ((g.26915.CDS.1722 or g.26915.CDS.99 or g.26915.CDS.1296)) or ((g.26915.CDS.1052 or g.26915.CDS.16))

134. Glucuronate transport in via proton symport Chloramphenicol 3-Glucuronide
   Chloramphenicol 3-Glucuronide [extracellular space] + H+ [extracellular space] -> Chloramphenicol 3-Glucuronide [cytosol] + H+ [cytosol]

135. Glucuronate transport in via proton symport Carboxycelecoxib Glucuronide
   Carboxycelecoxib Glucuronide [extracellular space] + H+ [extracellular space] -> Carboxycelecoxib Glucuronide [cytosol] + H+ [cytosol]

136. beta-glucuronidase reaction product export Carboxycelecoxib
   Carboxycelecoxib [cytosol] -> Carboxycelecoxib [extracellular space]

137. Glucuronate transport in via proton symport Celecoxib Glucuronide
   Celecoxib Glucuronide [extracellular space] + H+ [extracellular space] -> Celecoxib Glucuronide [cytosol] + H+ [cytosol]

138. beta-glucuronidase reaction product export Celecoxib
   Celecoxib [cytosol] -> Celecoxib [extracellular space]

139. beta-glucuronidase reaction product export Clopidogrel Carboxylic Acid
   Clopidogrel Carboxylic Acid [cytosol] -> Clopidogrel Carboxylic Acid [extracellular space]

140. Glucuronate transport in via proton symport Clopidogrel Acyl-Beta-D-Glucuronide
   Clopidogrel Acyl-Beta-D-Glucuronide [extracellular space] + H+ [extracellular space] -> Clopidogrel Acyl-Beta-D-Glucuronide [cytosol] + H+ [cytosol]

141. CO2 Transporter via Diffusion
   CO2 [extracellular space] <-> CO2 [cytosol]

142. cobalt transport in/out via permease (no H+)
   Co2+ [cytosol] <-> Co2+ [extracellular space]
   Genes: g.26915.CDS.154

143. beta-glucuronidase reaction product export cerivastatin-M1
   cerivastatin-M1 [cytosol] -> cerivastatin-M1 [extracellular space]

144. beta-glucuronidase reaction product export cerivastatin-M23
   cerivastatin-M23 [cytosol] -> cerivastatin-M23 [extracellular space]

145. Crotono-betaine ABC transport
   ATP [cytosol] + crotonobetaine [extracellular space] + H2O [cytosol] -> ADP [cytosol] + crotonobetaine [cytosol] + H+ [cytosol] + phosphate [cytosol]
   Genes: (g.26915.CDS.62) and (g.26915.CDS.426) and (g.26915.CDS.62)

146. Glucuronate transport in via proton symport cerivastatin-M1-glucuronide
   cerivastatin-M1-glucuronide [extracellular space] + H+ [extracellular space] -> cerivastatin-M1-glucuronide [cytosol] + H+ [cytosol]

147. Glucuronate transport in via proton symport cerivastatin-M23-glucuronide
   cerivastatin-M23-glucuronide [extracellular space] + H+ [extracellular space] -> cerivastatin-M23-glucuronide [cytosol] + H+ [cytosol]

148. L-cysteine transport via ABC system, EC 3.6.3.21
   ATP [cytosol] + L-cysteine [extracellular space] + H2O [cytosol] -> ADP [cytosol] + L-cysteine [cytosol] + H+ [cytosol] + phosphate [cytosol]
   Genes: 553482.3.1841_20.peg or 553482.3.1843_19.peg or 553482.3.1949_19.peg

149. Glucuronate transport in via proton symport Deaminated Amiodarone Glucuronide (M14)
   Deaminated Amiodarone Glucuronide (M14) [extracellular space] + H+ [extracellular space] -> Deaminated Amiodarone Glucuronide (M14) [cytosol] + H+ [cytosol]

Subsystem: Transport, extracellular